P3_H11 (Mvgnu/glyclact): Transport, Inner Membrane
Organism: an organism or community that the file does not name
128 reactions and 41 genes.
The model file names no subsystems; reactions are grouped by the subsystem or pathway that their identifiers have in BiGG, VMH, KEGG or MetaCyc, so a group may be only a fragment of its pathway.

1. 1,2 diacylglycerol transport via flipping (periplasm to cytoplasm, n-C12:0) (12DGR120tipp)
   1,2-Diacyl-sn-glycerol (didodecanoyl, n-C12:0) [periplasm] -> 1,2-Diacyl-sn-glycerol (didodecanoyl, n-C12:0) [cytosol]

2. 1,2 diacylglycerol transport via flipping (periplasm to cytoplasm, n-C14:0) (12DGR140tipp)
   1,2-Diacyl-sn-glycerol (ditetradecanoyl, n-C14:0) [periplasm] -> 1,2-Diacyl-sn-glycerol (ditetradecanoyl, n-C14:0) [cytosol]

3. 1,2 diacylglycerol transport via flipping (periplasm to cytoplasm, n-C14:1) (12DGR141tipp)
   1,2-Diacyl-sn-glycerol (ditetradec-7-enoyl, n-C14:1) [periplasm] -> 1,2-Diacyl-sn-glycerol (ditetradec-7-enoyl, n-C14:1) [cytosol]

4. 1,2 diacylglycerol transport via flipping (periplasm to cytoplasm, n-C16:0) (12DGR160tipp)
   1,2-Diacyl-sn-glycerol (dihexadecanoyl, n-C16:0) [periplasm] -> 1,2-Diacyl-sn-glycerol (dihexadecanoyl, n-C16:0) [cytosol]

5. 1,2 diacylglycerol transport via flipping (periplasm to cytoplasm, n-C16:1) (12DGR161tipp)
   1,2-Diacyl-sn-glycerol (dihexadec-9-enoyl, n-C16:1) [periplasm] -> 1,2-Diacyl-sn-glycerol (dihexadec-9-enoyl, n-C16:1) [cytosol]

6. 1,2 diacylglycerol transport via flipping (periplasm to cytoplasm, n-C18:0) (12DGR180tipp)
   1,2-Diacyl-sn-glycerol (dioctadecanoyl, n-C18:0) [periplasm] -> 1,2-Diacyl-sn-glycerol (dioctadecanoyl, n-C18:0) [cytosol]

7. 1,2 diacylglycerol transport via flipping (periplasm to cytoplasm, n-C18:1) (12DGR181tipp)
   1,2-Diacyl-sn-glycerol (dioctadec-11-enoyl, n-C18:1) [periplasm] -> 1,2-Diacyl-sn-glycerol (dioctadec-11-enoyl, n-C18:1) [cytosol]

8. 1,4-alpha-D-glucan transport via ABC system (periplasm) (14GLUCANabcpp)
   1,4-alpha-D-glucan [periplasm] + ATP [cytosol] + H2O [cytosol] -> 1,4-alpha-D-glucan [cytosol] + ADP [cytosol] + H+ [cytosol] + Phosphate [cytosol]

9. 2 5 diketo D gluconate transport via proton symport  reversible  periplasm (25DKGLCNt2rpp)
   2,5-diketo-D-gluconate [periplasm] + H+ [periplasm] -> 2,5-diketo-D-gluconate [cytosol] + H+ [cytosol]

10. 2-Acyl-sn-glycero-3-phosphoethanolamine (n-C12:0) transporter via facilitated diffusion (periplasm) (2AGPE120tipp)
   2-Acyl-sn-glycero-3-phosphoethanolamine (n-C12:0) [periplasm] -> 2-Acyl-sn-glycero-3-phosphoethanolamine (n-C12:0) [cytosol]

11. 2-Acyl-sn-glycero-3-phosphoethanolamine (n-C14:1) transporter via facilitated diffusion (periplasm) (2AGPE141tipp)
   2-Acyl-sn-glycero-3-phosphoethanolamine (n-C14:1) [periplasm] -> 2-Acyl-sn-glycero-3-phosphoethanolamine (n-C14:1) [cytosol]

12. 2-Acyl-sn-glycero-3-phosphoethanolamine (n-C16:1) transporter via facilitated diffusion (periplasm) (2AGPE161tipp)
   2-Acyl-sn-glycero-3-phosphoethanolamine (n-C16:1) [periplasm] -> 2-Acyl-sn-glycero-3-phosphoethanolamine (n-C16:1) [cytosol]

13. 2-Acyl-sn-glycero-3-phosphoglycerol (n-C12:0) transporter via facilitated diffusion (periplasm) (2AGPG120tipp)
   2-Acyl-sn-glycero-3-phosphoglycerol (n-C12:0) [periplasm] -> 2-Acyl-sn-glycero-3-phosphoglycerol (n-C12:0) [cytosol]

14. 2-Acyl-sn-glycero-3-phosphoglycerol (n-C14:0) transporter via facilitated diffusion (periplasm) (2AGPG140tipp)
   2-Acyl-sn-glycero-3-phosphoglycerol (n-C14:0) [periplasm] -> 2-Acyl-sn-glycero-3-phosphoglycerol (n-C14:0) [cytosol]

15. 2-Acyl-sn-glycero-3-phosphoglycerol (n-C14:1) transporter via facilitated diffusion (periplasm) (2AGPG141tipp)
   2-Acyl-sn-glycero-3-phosphoglycerol (n-C14:1) [periplasm] -> 2-Acyl-sn-glycero-3-phosphoglycerol (n-C14:1) [cytosol]

16. 2-Acyl-sn-glycero-3-phosphoglycerol (n-C16:0) transporter via facilitated diffusion (periplasm) (2AGPG160tipp)
   2-Acyl-sn-glycero-3-phosphoglycerol (n-C16:0) [periplasm] -> 2-Acyl-sn-glycero-3-phosphoglycerol (n-C16:0) [cytosol]

17. 2-Acyl-sn-glycero-3-phosphoglycerol (n-C16:1) transporter via facilitated diffusion (periplasm) (2AGPG161tipp)
   2-Acyl-sn-glycero-3-phosphoglycerol (n-C16:1) [periplasm] -> 2-Acyl-sn-glycero-3-phosphoglycerol (n-C16:1) [cytosol]

18. 2-Acyl-sn-glycero-3-phosphoglycerol (n-C18:0) transporter via facilitated diffusion (periplasm) (2AGPG180tipp)
   2-Acyl-sn-glycero-3-phosphoglycerol (n-C18:0) [periplasm] -> 2-Acyl-sn-glycero-3-phosphoglycerol (n-C18:0) [cytosol]

19. 2-Acyl-sn-glycero-3-phosphoglycerol (n-C18:1) transporter via facilitated diffusion (periplasm) (2AGPG181tipp)
   2-Acyl-sn-glycero-3-phosphoglycerol (n-C18:1) [periplasm] -> 2-Acyl-sn-glycero-3-phosphoglycerol (n-C18:1) [cytosol]

20. 2 ketogluconate transporter (2DHGLCNkt_tpp)
   2-Dehydro-D-gluconate [periplasm] + H+ [periplasm] -> 2-Dehydro-D-gluconate [cytosol] + H+ [cytosol]

21. Quorum signal AI-2 exporter (AI2tpp)
   (2R,4S)-2-methyl-2,3,3,4-tetrahydroxytetrahydrofuran [cytosol] -> (2R,4S)-2-methyl-2,3,3,4-tetrahydroxytetrahydrofuran [periplasm]
   Genes: FBBCLEJG_00672

22. D-alanyl-D-alanine (DalaDala) transport via ABC system (periplasm) (ALAALAabcpp)
   D-Alanyl-D-alanine [periplasm] + ATP [cytosol] + H2O [cytosol] -> ADP [cytosol] + D-Alanyl-D-alanine [cytosol] + H+ [cytosol] + Phosphate [cytosol]
   Genes: FBBCLEJG_02396

23. D-allose transport via ABC system (periplasm) (ALLabcpp)
   D-Allose [periplasm] + ATP [cytosol] + H2O [cytosol] -> ADP [cytosol] + D-Allose [cytosol] + H+ [cytosol] + Phosphate [cytosol]
   Genes: FBBCLEJG_01311

24. L-arabinose transport via proton antiport (periplasm) (ARBt3ipp)
   L-Arabinose [cytosol] + H+ [periplasm] -> L-Arabinose [periplasm] + H+ [cytosol]
   Genes: FBBCLEJG_00409

25. Arsenate reversible transport via symport (periplasm) (ASO4rt2rpp)
   Arsenate [periplasm] + H+ [periplasm] -> Arsenate [cytosol] + H+ [cytosol]

26. L-aspartate transport via ABC system (periplasm) (ASPabcpp), EC 3.6.3.21
   L-Aspartate [periplasm] + ATP [cytosol] + H2O [cytosol] -> ADP [cytosol] + L-Aspartate [cytosol] + H+ [cytosol] + Phosphate [cytosol]
   Genes: FBBCLEJG_02165 or FBBCLEJG_02571

27. L-aspartate uptake via facillitated diffusion (ASPtpp)
   L-Aspartate [periplasm] <-> L-Aspartate [cytosol]

28. Beta-alanine transport in via proton symport (periplasm) (BALAt2pp)
   Beta-Alanine [periplasm] + H+ [periplasm] -> Beta-Alanine [cytosol] + H+ [cytosol]
   Genes: FBBCLEJG_02133

29. Bicarbonate transport via ABC system (periplasm) (BCT1_syn)
   ATP [cytosol] + H2O [cytosol] + Bicarbonate [periplasm] -> ADP [cytosol] + H+ [cytosol] + Bicarbonate [cytosol] + Phosphate [cytosol]
   Genes: FBBCLEJG_00867

30. Cadmium (Cd+2) transport out via proton antiport (periplasm) (CD2t4pp)
   Cadmium [cytosol] + H+ [periplasm] + Potassium [periplasm] -> Cadmium [periplasm] + H+ [cytosol] + Potassium [cytosol]
   Genes: FBBCLEJG_00381

31. Cellobiose transport via PEPPyr PTS (CELBpts)
   Cellobiose [extracellular space] + Phosphoenolpyruvate [cytosol] -> 6-Phospho-beta-D-glucosyl-(1,4)-D-glucose [cytosol] + Pyruvate [cytosol]
   Genes: FBBCLEJG_01428 or (FBBCLEJG_00103 and FBBCLEJG_00104) or (FBBCLEJG_01428 and FBBCLEJG_01431) or (FBBCLEJG_00103 and FBBCLEJG_00104 and FBBCLEJG_00487 and FBBCLEJG_00488 and FBBCLEJG_00490)

32. L-Cysteinylglycine (Cys-Gly) transport via ABC system (periplasm) (CGLYabcpp)
   ATP [cytosol] + Cys Gly [periplasm] + H2O [cytosol] -> ADP [cytosol] + Cys Gly [cytosol] + H+ [cytosol] + Phosphate [cytosol]
   Genes: FBBCLEJG_02396

33. CO2 transporter via diffusion (periplasm) (CO2tpp)
   CO2 [periplasm] <-> CO2 [cytosol]
   Genes: none (spontaneous)

34. Cobalt transport out via proton antiporter (periplasm) (COBALTt4pp)
   Co2+ [cytosol] + H+ [periplasm] + Potassium [periplasm] -> Co2+ [periplasm] + H+ [cytosol] + Potassium [cytosol]
   Genes: FBBCLEJG_00381

35. L-carnitine transport via ABC system (periplasm) (CRNabcpp)
   ATP [cytosol] + L-Carnitine [periplasm] + H2O [cytosol] -> ADP [cytosol] + L-Carnitine [cytosol] + H+ [cytosol] + Phosphate [cytosol]
   Genes: FBBCLEJG_01683

36. D-alanine transport in via proton symport (periplasm) (DALAt2pp)
   D-Alanine [periplasm] + H+ [periplasm] -> D-Alanine [cytosol] + H+ [cytosol]
   Genes: FBBCLEJG_02133

37. D-serine transport in via proton symport (periplasm) (DSERt2pp)
   H+ [periplasm] + D-Serine [periplasm] -> H+ [cytosol] + D-Serine [cytosol]
   Genes: FBBCLEJG_02133

38. FAD transporter, periplasm (FADt)
   Flavin adenine dinucleotide oxidized [cytosol] -> Flavin adenine dinucleotide oxidized [periplasm]
   Genes: FBBCLEJG_01193

39. Ferribactin  ABC system  cytoplasm to periplasm (FBACabcpp)
   ATP [cytosol] + Ferribactin Pputida KT2440 specific [cytosol] + H2O [cytosol] -> ADP [cytosol] + Ferribactin Pputida KT2440 specific [periplasm] + H+ [cytosol] + Phosphate [cytosol]

40. Iron (III) transport via ABC system (GTP) (periplasm) (FE3Gabcpp)
   Iron (Fe3+) [periplasm] + GTP [cytosol] + H2O [cytosol] -> Iron (Fe3+) [cytosol] + GDP [cytosol] + H+ [cytosol] + Phosphate [cytosol]
   Genes: FBBCLEJG_00428

41. Enterochelin transport2 via ABC system periplasm (FEENTER2tpp)
   ATP [cytosol] + Enterochelin [cytosol] + H2O [cytosol] -> ADP [cytosol] + Enterochelin [periplasm] + H+ [cytosol] + Phosphate [cytosol]
   Genes: FBBCLEJG_01371 or FBBCLEJG_01781

42. FMN transporter, periplasm (FMNt)
   FMN C17H19N4O9P [cytosol] -> FMN C17H19N4O9P [periplasm]
   Genes: FBBCLEJG_01193

43. Sn-glycerol-3-phosphocholine transport via ABC system (periplasm) (G3PCabcpp)
   ATP [cytosol] + Sn-Glycero-3-phosphocholine [periplasm] + H2O [cytosol] -> ADP [cytosol] + Sn-Glycero-3-phosphocholine [cytosol] + H+ [cytosol] + Phosphate [cytosol]

44. Sn-glycerol-3-phosphoethanolamine transport via ABC system (periplasm) (G3PEabcpp)
   ATP [cytosol] + Sn-Glycero-3-phosphoethanolamine [periplasm] + H2O [cytosol] -> ADP [cytosol] + Sn-Glycero-3-phosphoethanolamine [cytosol] + H+ [cytosol] + Phosphate [cytosol]

45. Sn-glycerol-3-phosphoglycerol transport via ABC system (periplasm) (G3PGabcpp)
   ATP [cytosol] + Glycerophosphoglycerol [periplasm] + H2O [cytosol] -> ADP [cytosol] + Glycerophosphoglycerol [cytosol] + H+ [cytosol] + Phosphate [cytosol]

46. Sn-glycerol-3-phosphoethanolamine transport via ABC system (periplasm) (G3PIabcpp)
   ATP [cytosol] + Sn-Glycero-3-phospho-1-inositol [periplasm] + H2O [cytosol] -> ADP [cytosol] + Sn-Glycero-3-phospho-1-inositol [cytosol] + H+ [cytosol] + Phosphate [cytosol]

47. Sn-glycerol-3-phosphoserine transport via ABC system (periplasm) (G3PSabcpp)
   ATP [cytosol] + Glycerophosphoserine [periplasm] + H2O [cytosol] -> ADP [cytosol] + Glycerophosphoserine [cytosol] + H+ [cytosol] + Phosphate [cytosol]

48. D-galacturonate transport via proton symport, reversible (periplasm) (GALURt2rpp)
   D-Galacturonate [periplasm] + H+ [periplasm] -> D-Galacturonate [cytosol] + H+ [cytosol]
   Genes: FBBCLEJG_01644

49. D-glucuronate transport via proton symport, reversible (periplasm) (GLCURt2rpp)
   D-Glucuronate [periplasm] + H+ [periplasm] -> D-Glucuronate [cytosol] + H+ [cytosol]
   Genes: FBBCLEJG_01644

50. L-glutamine transport via ABC system (periplasm) (GLNabcpp), EC 3.6.3.21
   ATP [cytosol] + L-Glutamine [periplasm] + H2O [cytosol] -> ADP [cytosol] + L-Glutamine [cytosol] + H+ [cytosol] + Phosphate [cytosol]
   Genes: FBBCLEJG_00320

51. L-glutamate transport via ABC system (periplasm) (GLUabcpp), EC 3.6.3.21
   ATP [cytosol] + L-Glutamate [periplasm] + H2O [cytosol] -> ADP [cytosol] + L-Glutamate [cytosol] + H+ [cytosol] + Phosphate [cytosol]
   Genes: FBBCLEJG_02165 or FBBCLEJG_02571

52. H2O transport via diffusion (periplasm) (H2Otpp)
   H2O [periplasm] <-> H2O [cytosol]
   Genes: none (spontaneous)

53. Mercury  Hg2  transport via diffusion  periplasm to cytoplasm (HG2tppi)
   Mercury charged 2 [periplasm] -> Mercury charged 2 [cytosol]

54. L-histidine transport via ABC system (periplasm) (HISabcpp), EC 3.6.3.21
   ATP [cytosol] + H2O [cytosol] + L-Histidine [periplasm] -> ADP [cytosol] + H+ [cytosol] + L-Histidine [cytosol] + Phosphate [cytosol]
   Genes: FBBCLEJG_00057

55. L-histidine reversible transport via proton symport (periplasm) (HISt2rpp)
   H+ [periplasm] + L-Histidine [periplasm] -> H+ [cytosol] + L-Histidine [cytosol]
   Genes: FBBCLEJG_02378

56. L-cysteate transport via ABC system (periplasm) (LCYSTabcpp)
   L-Cysteate [periplasm] + ATP [cytosol] + H2O [cytosol] -> L-Cysteate [cytosol] + ADP [cytosol] + H+ [cytosol] + Phosphate [cytosol]
   Genes: FBBCLEJG_00867

57. Melibiose transport in via antiport (periplasm) (MELIBt3ipp)
   H+ [periplasm] + Melibiose [cytosol] -> H+ [cytosol] + Melibiose [periplasm]
   Genes: FBBCLEJG_00409

58. D-methionine transport via ABC system (periplasm) (METDabcpp)
   ATP [cytosol] + H2O [cytosol] + D-Methionine [periplasm] -> ADP [cytosol] + H+ [cytosol] + D-Methionine [cytosol] + Phosphate [cytosol]
   Genes: FBBCLEJG_01690

59. Methanesulfonate transport via ABC system (periplasm) (MSO3abcpp)
   ATP [cytosol] + H2O [cytosol] + Methanesulfonate [periplasm] -> ADP [cytosol] + H+ [cytosol] + Methanesulfonate [cytosol] + Phosphate [cytosol]
   Genes: FBBCLEJG_00867

60. Nickel transport out via antiport (periplasm) (NI2t4pp)
   H+ [periplasm] + Potassium [periplasm] + Nickel [cytosol] -> H+ [cytosol] + Potassium [cytosol] + Nickel [periplasm]
   Genes: FBBCLEJG_00381

61. NMN permease (periplasm) (NMNPtpp)
   NMN [periplasm] -> NMN [cytosol]
   Genes: FBBCLEJG_02323

62. Nitrate transport via ABC system (periplasm) (NO3abcpp), EC 3.6.3.26
   ATP [cytosol] + H2O [cytosol] + Nitrate [periplasm] -> ADP [cytosol] + H+ [cytosol] + Nitrate [cytosol] + Phosphate [cytosol]
   Genes: FBBCLEJG_00867 or (FBBCLEJG_00867 and FBBCLEJG_00868)

63. Ornithine transport via ABC system (periplasm) (ORNabcpp), EC 3.6.3.21
   ATP [cytosol] + H2O [cytosol] + Ornithine [periplasm] -> ADP [cytosol] + H+ [cytosol] + Ornithine [cytosol] + Phosphate [cytosol]
   Genes: FBBCLEJG_00057

64. Phosphatidate transport via ABC system (n-C12:0, periplasm) (PA120abcpp)
   ATP [cytosol] + H2O [cytosol] + 1,2-didodecanoyl-sn-glycerol 3-phosphate [cytosol] -> ADP [cytosol] + H+ [cytosol] + 1,2-didodecanoyl-sn-glycerol 3-phosphate [periplasm] + Phosphate [cytosol]
   Genes: FBBCLEJG_00329

65. Phosphatidate transport via ABC system (n-C14:0, periplasm) (PA140abcpp)
   ATP [cytosol] + H2O [cytosol] + 1,2-ditetradecanoyl-sn-glycerol 3-phosphate [cytosol] -> ADP [cytosol] + H+ [cytosol] + 1,2-ditetradecanoyl-sn-glycerol 3-phosphate [periplasm] + Phosphate [cytosol]
   Genes: FBBCLEJG_00329

66. Phosphatidate transport via ABC system (n-C14:1, periplasm) (PA141abcpp)
   ATP [cytosol] + H2O [cytosol] + 1,2-ditetradec-7-enoyl-sn-glycerol 3-phosphate [cytosol] -> ADP [cytosol] + H+ [cytosol] + 1,2-ditetradec-7-enoyl-sn-glycerol 3-phosphate [periplasm] + Phosphate [cytosol]
   Genes: FBBCLEJG_00329

67. Phosphatidate transport via ABC system (n-C16:0, periplasm) (PA160abcpp)
   ATP [cytosol] + H2O [cytosol] + 1,2-dihexadecanoyl-sn-glycerol 3-phosphate [cytosol] -> ADP [cytosol] + H+ [cytosol] + 1,2-dihexadecanoyl-sn-glycerol 3-phosphate [periplasm] + Phosphate [cytosol]
   Genes: FBBCLEJG_00329

68. Phosphatidate transport via ABC system (n-C16:1, periplasm) (PA161abcpp)
   ATP [cytosol] + H2O [cytosol] + 1,2-dihexadec-9-enoyl-sn-glycerol 3-phosphate [cytosol] -> ADP [cytosol] + H+ [cytosol] + 1,2-dihexadec-9-enoyl-sn-glycerol 3-phosphate [periplasm] + Phosphate [cytosol]
   Genes: FBBCLEJG_00329

69. Phosphatidate transport via ABC system (n-C18:0, periplasm) (PA180abcpp)
   ATP [cytosol] + H2O [cytosol] + 1,2-dioctadecanoyl-sn-glycerol 3-phosphate [cytosol] -> ADP [cytosol] + H+ [cytosol] + 1,2-dioctadecanoyl-sn-glycerol 3-phosphate [periplasm] + Phosphate [cytosol]
   Genes: FBBCLEJG_00329

70. Phosphatidate transport via ABC system (n-C18:1, periplasm) (PA181abcpp)
   ATP [cytosol] + H2O [cytosol] + 1,2-dioctadec-11-enoyl-sn-glycerol 3-phosphate [cytosol] -> ADP [cytosol] + H+ [cytosol] + 1,2-dioctadec-11-enoyl-sn-glycerol 3-phosphate [periplasm] + Phosphate [cytosol]
   Genes: FBBCLEJG_00329

71. Phosphatidylethanolamine transport via ABC system (n-C12:0, periplasm) (PE120abcpp)
   ATP [cytosol] + H2O [cytosol] + Phosphatidylethanolamine (didodecanoyl, n-C12:0) [cytosol] -> ADP [cytosol] + H+ [cytosol] + Phosphatidylethanolamine (didodecanoyl, n-C12:0) [periplasm] + Phosphate [cytosol]
   Genes: FBBCLEJG_00329

72. Phosphatidylethanolamine transport via ABC system (n-C14:1, periplasm) (PE141abcpp)
   ATP [cytosol] + H2O [cytosol] + Phosphatidylethanolamine (ditetradec-7-enoyl, n-C14:1) [cytosol] -> ADP [cytosol] + H+ [cytosol] + Phosphatidylethanolamine (ditetradec-7-enoyl, n-C14:1) [periplasm] + Phosphate [cytosol]
   Genes: FBBCLEJG_00329

73. Phosphatidylethanolamine transport via ABC system (n-C16:1, periplasm) (PE161abcpp)
   ATP [cytosol] + H2O [cytosol] + Phosphatidylethanolamine (dihexadec-9enoyl, n-C16:1) [cytosol] -> ADP [cytosol] + H+ [cytosol] + Phosphatidylethanolamine (dihexadec-9enoyl, n-C16:1) [periplasm] + Phosphate [cytosol]
   Genes: FBBCLEJG_00329

74. Phosphatidylglycerol transport via ABC system (n-C12:0, periplasm) (PG120abcpp)
   ATP [cytosol] + H2O [cytosol] + Phosphatidylglycerol (didodecanoyl, n-C12:0) [cytosol] -> ADP [cytosol] + H+ [cytosol] + Phosphatidylglycerol (didodecanoyl, n-C12:0) [periplasm] + Phosphate [cytosol]
   Genes: FBBCLEJG_00329

75. Phosphatidylglycerol transport via ABC system (n-C14:0, periplasm) (PG140abcpp)
   ATP [cytosol] + H2O [cytosol] + Phosphatidylglycerol (ditetradecanoyl, n-C14:0) [cytosol] -> ADP [cytosol] + H+ [cytosol] + Phosphatidylglycerol (ditetradecanoyl, n-C14:0) [periplasm] + Phosphate [cytosol]
   Genes: FBBCLEJG_00329

76. Phosphatidylglycerol transport via ABC system (n-C14:1, periplasm) (PG141abcpp)
   ATP [cytosol] + H2O [cytosol] + Phosphatidylglycerol (ditetradec-7-enoyl, n-C14:1) [cytosol] -> ADP [cytosol] + H+ [cytosol] + Phosphatidylglycerol (ditetradec-7-enoyl, n-C14:1) [periplasm] + Phosphate [cytosol]
   Genes: FBBCLEJG_00329

77. Phosphatidylglycerol transport via ABC system (n-C16:0, periplasm) (PG160abcpp)
   ATP [cytosol] + H2O [cytosol] + Phosphatidylglycerol (dihexadecanoyl, n-C16:0) [cytosol] -> ADP [cytosol] + H+ [cytosol] + Phosphatidylglycerol (dihexadecanoyl, n-C16:0) [periplasm] + Phosphate [cytosol]
   Genes: FBBCLEJG_00329

78. Phosphatidylglycerol transport via ABC system (n-C16:1, periplasm) (PG161abcpp)
   ATP [cytosol] + H2O [cytosol] + Phosphatidylglycerol (dihexadec-9-enoyl, n-C16:1) [cytosol] -> ADP [cytosol] + H+ [cytosol] + Phosphatidylglycerol (dihexadec-9-enoyl, n-C16:1) [periplasm] + Phosphate [cytosol]
   Genes: FBBCLEJG_00329

79. Phosphatidylglycerol transport via ABC system (n-C18:0, periplasm) (PG180abcpp)
   ATP [cytosol] + H2O [cytosol] + Phosphatidylglycerol (dioctadecanoyl, n-C18:0) [cytosol] -> ADP [cytosol] + H+ [cytosol] + Phosphatidylglycerol (dioctadecanoyl, n-C18:0) [periplasm] + Phosphate [cytosol]
   Genes: FBBCLEJG_00329

80. Phosphatidylglycerol transport via ABC system (n-C18:1, periplasm) (PG181abcpp)
   ATP [cytosol] + H2O [cytosol] + Phosphatidylglycerol (dioctadec-11-enoyl, n-C18:1) [cytosol] -> ADP [cytosol] + H+ [cytosol] + Phosphatidylglycerol (dioctadec-11-enoyl, n-C18:1) [periplasm] + Phosphate [cytosol]
   Genes: FBBCLEJG_00329

81. L-proline transport via ABC system (periplasm) (PROabcpp)
   ATP [cytosol] + H2O [cytosol] + L-Proline [periplasm] -> ADP [cytosol] + H+ [cytosol] + Phosphate [cytosol] + L-Proline [cytosol]
   Genes: FBBCLEJG_01683

82. L-proline reversible transport via proton symport (periplasm) (PROt2rpp)
   H+ [periplasm] + L-Proline [periplasm] -> H+ [cytosol] + L-Proline [cytosol]
   Genes: FBBCLEJG_01519

83. Putrescine transport via ABC system (periplasm) (PTRCabcpp), EC 3.6.3.31
   ATP [cytosol] + H2O [cytosol] + Putrescine [periplasm] -> ADP [cytosol] + H+ [cytosol] + Phosphate [cytosol] + Putrescine [cytosol]
   Genes: FBBCLEJG_02545

84. P methyltoluene passive diffusion (P_XYLtpp)
   P-methyltoluene [periplasm] -> P-methyltoluene [cytosol]

85. R 3 Hydroxy acid transport diffusion C80   periplasm (RHA80tpp)
   3 hydroxyoctanoic acid [periplasm] <-> 3 hydroxyoctanoic acid [cytosol]

86. D-ribose transport via ABC system (periplasm) (RIBabcpp), EC 3.6.3.17
   ATP [cytosol] + H2O [cytosol] + D-Ribose [periplasm] -> ADP [cytosol] + H+ [cytosol] + Phosphate [cytosol] + D-Ribose [cytosol]
   Genes: FBBCLEJG_01310 or FBBCLEJG_01311 or FBBCLEJG_01426 or (FBBCLEJG_00807 and FBBCLEJG_01311)

87. Salmochelin S4 transport via ABC system periplasm (SALCHS4abcpp)
   ATP [cytosol] + H2O [cytosol] + Salmochelin-S4 [cytosol] -> ADP [cytosol] + H+ [cytosol] + Phosphate [cytosol] + Salmochelin-S4 [periplasm]
   Genes: FBBCLEJG_01371 or FBBCLEJG_01781

88. Salmochelin SX facilitated transport periplasm (SALCHSXtpp)
   Salmochelin-SX [periplasm] <-> Salmochelin-SX [cytosol]

89. Taurine transport via ABC system (periplasm) (TAURabcpp), EC 3.6.3.36
   ATP [cytosol] + H2O [cytosol] + Taurine [periplasm] -> ADP [cytosol] + H+ [cytosol] + Phosphate [cytosol] + Taurine [cytosol]
   Genes: FBBCLEJG_00867

90. Trinitrotoluene transport via diffusion  periplasm to cytosol  irreversible (TNTtpp)
   2 4 6 Trinitrotoluene [periplasm] -> 2 4 6 Trinitrotoluene [cytosol]

91. Toluene transport in via proton symport (TOLt2pp)
   H+ [periplasm] + Toluene [periplasm] -> H+ [cytosol] + Toluene [cytosol]

92. Tetracycline transport (TTRCYCt2pp)
   H+ [periplasm] + Tetracycline [periplasm] -> H+ [cytosol] + Tetracycline [cytosol]

93. Zinc transport out via antiport (periplasm) (ZN2t4pp)
   H+ [periplasm] + Potassium [periplasm] + Zinc [cytosol] -> H+ [cytosol] + Potassium [cytosol] + Zinc [periplasm]
   Genes: FBBCLEJG_00381

94. L-alanine transport in via proton symport (periplasm) (ALAt2pp)
   L-Alanine [periplasm] + H+ [periplasm] -> L-Alanine [cytosol] + H+ [cytosol]
   Genes: FBBCLEJG_02133

95. L-alanine export via facilited diffusion (ALAtpp)
   L-Alanine [cytosol] -> L-Alanine [periplasm]

96. L-arginine transport via ABC system (periplasm) (ARGabcpp), EC 3.6.3.21
   L-Arginine [periplasm] + ATP [cytosol] + H2O [cytosol] -> ADP [cytosol] + L-Arginine [cytosol] + H+ [cytosol] + Phosphate [cytosol]
   Genes: FBBCLEJG_00057

97. L-arginine transport out via proton antiport (cytoplasm to periplasm) (ARGt3pp)
   L-Arginine [cytosol] + H+ [periplasm] -> L-Arginine [periplasm] + H+ [cytosol]

98. Lysine/Cadaverine antiporter (periplasm) (CADVtpp)
   1,5-Diaminopentane [cytosol] + H+ [periplasm] + L-Lysine [periplasm] -> 1,5-Diaminopentane [periplasm] + H+ [cytosol] + L-Lysine [cytosol]

99. L-lysine transport out via proton antiport (cytoplasm to periplasm) (LYSt3pp)
   H+ [periplasm] + L-Lysine [cytosol] -> H+ [cytosol] + L-Lysine [periplasm]

100. L-lysine transport via ABC system (periplasm) (LYSabcpp), EC 3.6.3.21
   ATP [cytosol] + H2O [cytosol] + L-Lysine [periplasm] -> ADP [cytosol] + H+ [cytosol] + L-Lysine [cytosol] + Phosphate [cytosol]
   Genes: FBBCLEJG_00057

101. Choline transport via ABC system (periplasm) (CHLabcpp)
   ATP [cytosol] + Choline [periplasm] + H2O [cytosol] -> ADP [cytosol] + Choline [cytosol] + H+ [cytosol] + Phosphate [cytosol]
   Genes: FBBCLEJG_01683

102. Choline transport via proton antiport (periplasm) (CHLt3pp)
   Choline [cytosol] + H+ [periplasm] -> Choline [periplasm] + H+ [cytosol]
   Genes: FBBCLEJG_00661

103. L-cysteine export via ABC system (cytoplasm to periplasm) (CYSabc2pp), EC 3.6.3.21
   ATP [cytosol] + L-Cysteine [cytosol] + H2O [cytosol] -> ADP [cytosol] + L-Cysteine [periplasm] + H+ [cytosol] + Phosphate [cytosol]
   Genes: FBBCLEJG_02171

104. L-cysteine uptake via ABC system (periplasm) (CYSabcpp), EC 3.6.3.21
   ATP [cytosol] + L-Cysteine [periplasm] + H2O [cytosol] -> ADP [cytosol] + L-Cysteine [cytosol] + H+ [cytosol] + Phosphate [cytosol]
   Genes: FBBCLEJG_01655 or (FBBCLEJG_01655 and FBBCLEJG_01656)

105. D-arabinose transport via proton symport (periplasm) (DARBt2rpp)
   D Arabinose [periplasm] + H+ [periplasm] -> D Arabinose [cytosol] + H+ [cytosol]

106. D-arabinose transport via proton antiport (periplasm) (DARBt3ipp)
   D Arabinose [cytosol] + H+ [periplasm] -> D Arabinose [periplasm] + H+ [cytosol]
   Genes: FBBCLEJG_00409

107. Iron (II) transport via ABC system (GTP) (periplasm) (FE2Gabcpp)
   Fe2+ [periplasm] + GTP [cytosol] + H2O [cytosol] -> Fe2+ [cytosol] + GDP [cytosol] + H+ [cytosol] + Phosphate [cytosol]
   Genes: FBBCLEJG_00428

108. Iron(II) transport out via antiport (periplasm) (FE2t4pp)
   Fe2+ [cytosol] + H+ [periplasm] + Potassium [periplasm] -> Fe2+ [periplasm] + H+ [cytosol] + Potassium [cytosol]
   Genes: FBBCLEJG_00381

109. Glycine betaine transport via ABC system (periplasm) (GLYBabcpp)
   ATP [cytosol] + Glycine betaine [periplasm] + H2O [cytosol] -> ADP [cytosol] + Glycine betaine [cytosol] + H+ [cytosol] + Phosphate [cytosol]
   Genes: FBBCLEJG_01683

110. Glycine betaine transport via proton antiport (periplasm) (GLYBt3pp)
   Glycine betaine [cytosol] + H+ [periplasm] -> Glycine betaine [periplasm] + H+ [cytosol]
   Genes: FBBCLEJG_00661

111. Glycine transport in via proton symport (periplasm) (GLYt2pp)
   Glycine [periplasm] + H+ [periplasm] -> Glycine [cytosol] + H+ [cytosol]
   Genes: FBBCLEJG_02133

112. Glycine transport via facillitated diffusion (GLYtpp)
   Glycine [cytosol] <-> Glycine [periplasm]

113. Glutathione export via ABC system (cytoplasm to periplasm) (GTHRDabc2pp)
   ATP [cytosol] + Reduced glutathione [cytosol] + H2O [cytosol] -> ADP [cytosol] + Reduced glutathione [periplasm] + H+ [cytosol] + Phosphate [cytosol]
   Genes: FBBCLEJG_01372 or FBBCLEJG_02171

114. Reduced glutathione via ABC system (periplasm) (GTHRDabcpp)
   ATP [cytosol] + Reduced glutathione [periplasm] + H2O [cytosol] -> ADP [cytosol] + Reduced glutathione [cytosol] + H+ [cytosol] + Phosphate [cytosol]
   Genes: FBBCLEJG_02396

115. Lactose transport via proton aniport (periplasm) (LCTSt3ipp)
   H+ [periplasm] + Lactose [cytosol] -> H+ [cytosol] + Lactose [periplasm]
   Genes: FBBCLEJG_00409

116. Lactose transport via proton symport (periplasm) (LCTStpp)
   H+ [periplasm] + Lactose [periplasm] -> H+ [cytosol] + Lactose [cytosol]

117. L-methionine transport via ABC system (periplasm) (METabcpp)
   ATP [cytosol] + H2O [cytosol] + L-Methionine [periplasm] -> ADP [cytosol] + H+ [cytosol] + L-Methionine [cytosol] + Phosphate [cytosol]
   Genes: FBBCLEJG_01690

118. L-methionine tranport out via proton antiport (periplasm) (METt3pp)
   H+ [periplasm] + L-Methionine [cytosol] -> H+ [cytosol] + L-Methionine [periplasm]

119. L-phenylalanine reversible transport via proton symport (periplasm) (PHEt2rpp)
   H+ [periplasm] + L-Phenylalanine [periplasm] -> H+ [cytosol] + L-Phenylalanine [cytosol]
   Genes: FBBCLEJG_02378

120. L-phenylalanine transport out (periplasm) (PHEtipp)
   L-Phenylalanine [cytosol] -> L-Phenylalanine [periplasm]

121. Spermidine transport via ABC system (periplasm) (SPMDabcpp), EC 3.6.3.31
   ATP [cytosol] + H2O [cytosol] + Spermidine [periplasm] -> ADP [cytosol] + H+ [cytosol] + Phosphate [cytosol] + Spermidine [cytosol]
   Genes: FBBCLEJG_02545

122. Spermidine transport out via proton antiport (periplasm) (SPMDt3pp)
   H+ [periplasm] + Spermidine [cytosol] -> H+ [cytosol] + Spermidine [periplasm]
   Genes: FBBCLEJG_00131

123. L-tryptophan reversible transport via proton symport (periplasm) (TRPt2rpp)
   H+ [periplasm] + L-Tryptophan [periplasm] -> H+ [cytosol] + L-Tryptophan [cytosol]
   Genes: FBBCLEJG_02378

124. L-tryptophan transport out (periplasm) (TRPtipp)
   L-Tryptophan [cytosol] -> L-Tryptophan [periplasm]

125. L-tyrosine reversible transport via proton symport (periplasm) (TYRt2rpp)
   H+ [periplasm] + L-Tyrosine [periplasm] -> H+ [cytosol] + L-Tyrosine [cytosol]
   Genes: FBBCLEJG_02378

126. L-tyrosine transport out (periplasm) (TYRtipp)
   L-Tyrosine [cytosol] -> L-Tyrosine [periplasm]

127. L-valine reversible transport via proton symport (periplasm) (VALt2rpp)
   H+ [periplasm] + L-Valine [periplasm] -> H+ [cytosol] + L-Valine [cytosol]
   Genes: FBBCLEJG_00777

128. L-valine transport out via proton antiport (periplasm) (VALt3pp)
   H+ [periplasm] + L-Valine [cytosol] -> H+ [cytosol] + L-Valine [periplasm]
   Genes: FBBCLEJG_00777

Genes: FBBCLEJG_00672, FBBCLEJG_02396, FBBCLEJG_02133, FBBCLEJG_01311, FBBCLEJG_00409, FBBCLEJG_00057, FBBCLEJG_02165, FBBCLEJG_02571, FBBCLEJG_00867, FBBCLEJG_00381, FBBCLEJG_01428, FBBCLEJG_00103, FBBCLEJG_00104, FBBCLEJG_01431, FBBCLEJG_00487, FBBCLEJG_00488, FBBCLEJG_00490, FBBCLEJG_01683, FBBCLEJG_00661, FBBCLEJG_02171, FBBCLEJG_01655, FBBCLEJG_01656, FBBCLEJG_01193, FBBCLEJG_00428, FBBCLEJG_01371, FBBCLEJG_01781, FBBCLEJG_01644, FBBCLEJG_00320, FBBCLEJG_01372, FBBCLEJG_02378, FBBCLEJG_01690, FBBCLEJG_02323, FBBCLEJG_00868, FBBCLEJG_00329, FBBCLEJG_01519, FBBCLEJG_02545, FBBCLEJG_01310, FBBCLEJG_01426, FBBCLEJG_00807, FBBCLEJG_00131, FBBCLEJG_00777